One subsystem of AGORA2 Enterococcus faecium DO, a genome-scale metabolic model of Enterococcus faecium DO, version 2.01: 6 reactions.

1. Cobinamide adenyltransferase, EC 2.5.1.17
   ATP + Cobinamide + H+ ⇌ Adenosyl cobinamide + triphosphate(5-)  (cytosol)

2. Adenosyl cobinamide kinase, EC 2.7.1.156
   Adenosyl cobinamide + ATP → Adenosyl cobinamide phosphate + ADP + H+  (cytosol)

3. Adenosyl cobinamide phosphate guanyltransferase, EC 2.7.1.156
   Adenosyl cobinamide phosphate + GTP + H+ → Adenosine-GDP-cobinamide + Diphosphate  (cytosol)

4. Adenosylcobalamin 5-phosphate synthase, EC 3.1.3.73
   Adenosine-GDP-cobinamide + N1-(alpha-D-ribosyl)-5,6-dimethylbenzimidazole → Adenosylcobalamin + GMP + H+  (cytosol)

5. Oxygen Independent coproporphyrinogen-III oxidase, EC 1.3.99.22
   2 S-Adenosyl-L-methionine + Coproporphyrinogen III → 2 CO2 + 2 5-Deoxyadenosine + 2 L-methionine + Protoporphyrinogen IX  (cytosol)

6. alpha-ribazole 5-phosphate phosphatase, EC 3.1.3.-
   N1-(5-Phospho-alpha-D-ribosyl)-5,6-dimethylbenzimidazole + H2O → phosphate + N1-(alpha-D-ribosyl)-5,6-dimethylbenzimidazole  (cytosol)

Subsystem: Vitamin B12 metabolism